Biosynthesis of secondary metabolites - Ascochyta rabiei (part 1 of 3)
KEGG pathway arab01110
Organism: Ascochyta rabiei (Eukaryotes > Fungi > Ascomycetes > Dothideomycetes)
Derived from the reference map by orthology, which does not show that the pathway is active here.
Class: Pathway map

## Valine/isoleucine biosynthesis, pyruvate => valine / 2-oxobutanoate => isoleucine (module M00019, complete in this genome)
1. Pyruvate <=> (S)-2-Acetolactate. (S)-2-Acetolactate + CO2 <=> 2 Pyruvate (R00226, EC 2.2.1.6). Catalysed by acetolactate synthase I/II/III large subunit: EKO05_0004946; acetolactate synthase I/III small subunit: EKO05_0007502.
2. (S)-2-Acetolactate <=> 3-Hydroxy-3-methyl-2-oxobutanoic acid (R05071, EC 1.1.1.86). Catalysed by ketol-acid reductoisomerase: EKO05_0006068.
3. 3-Hydroxy-3-methyl-2-oxobutanoic acid <=> (R)-2,3-Dihydroxy-3-methylbutanoate. (R)-2,3-Dihydroxy-3-methylbutanoate + NADP+ <=> 3-Hydroxy-3-methyl-2-oxobutanoic acid + NADPH + H+ (R04440, EC 1.1.1.86). Catalysed by ketol-acid reductoisomerase: EKO05_0006068.
* Alternative to steps 2-3: (S)-2-Acetolactate => (R)-2,3-Dihydroxy-3-methylbutanoate. (R)-2,3-Dihydroxy-3-methylbutanoate + NADP+ <=> (S)-2-Acetolactate + NADPH + H+ (R04439, EC 1.1.1.86). Catalysed by ketol-acid reductoisomerase: EKO05_0006068.
4. (R)-2,3-Dihydroxy-3-methylbutanoate <=> 3-Methyl-2-oxobutanoic acid. (R)-2,3-Dihydroxy-3-methylbutanoate <=> 3-Methyl-2-oxobutanoic acid + H2O (R04441, EC 4.2.1.9). Catalysed by dihydroxy-acid dehydratase: EKO05_0002632, EKO05_0011519.
5. 3-Methyl-2-oxobutanoic acid <=> L-Valine. L-Valine + 2-Oxoglutarate <=> 3-Methyl-2-oxobutanoic acid + L-Glutamate (R01214, EC 2.6.1.42). Catalysed by branched-chain amino acid aminotransferase: EKO05_0001478, EKO05_0007348, EKO05_0008407.
6. New starting compound: 2-Oxobutanoate <=> (S)-2-Aceto-2-hydroxybutanoate. Pyruvate + 2-Oxobutanoate <=> (S)-2-Aceto-2-hydroxybutanoate + CO2 (R08648, EC 2.2.1.6). Catalysed by acetolactate synthase I/II/III large subunit: EKO05_0004946; acetolactate synthase I/III small subunit: EKO05_0007502.
7. (S)-2-Aceto-2-hydroxybutanoate <=> (R)-3-Hydroxy-3-methyl-2-oxopentanoate (R05069, EC 1.1.1.86). Catalysed by ketol-acid reductoisomerase: EKO05_0006068.
8. (R)-3-Hydroxy-3-methyl-2-oxopentanoate <=> (R)-2,3-Dihydroxy-3-methylpentanoate. (R)-2,3-Dihydroxy-3-methylpentanoate + NADP+ <=> (R)-3-Hydroxy-3-methyl-2-oxopentanoate + NADPH + H+ (R05068, EC 1.1.1.86). Catalysed by ketol-acid reductoisomerase: EKO05_0006068.
9. (R)-2,3-Dihydroxy-3-methylpentanoate <=> (S)-3-Methyl-2-oxopentanoic acid. (R)-2,3-Dihydroxy-3-methylpentanoate <=> (S)-3-Methyl-2-oxopentanoic acid + H2O (R05070, EC 4.2.1.9). Catalysed by dihydroxy-acid dehydratase: EKO05_0002632, EKO05_0011519.
10. (S)-3-Methyl-2-oxopentanoic acid <=> L-Isoleucine. L-Isoleucine + 2-Oxoglutarate <=> (S)-3-Methyl-2-oxopentanoic acid + L-Glutamate (R02199, EC 2.6.1.42). Catalysed by branched-chain amino acid aminotransferase: EKO05_0001478, EKO05_0007348, EKO05_0008407.

## Histidine biosynthesis, PRPP => histidine (module M00026, complete in this genome)
1. 5-Phospho-alpha-D-ribose 1-diphosphate <=> 1-(5-Phospho-D-ribosyl)-ATP. 1-(5-Phospho-D-ribosyl)-ATP + Diphosphate <=> ATP + 5-Phospho-alpha-D-ribose 1-diphosphate (R01071, EC 2.4.2.17). Catalysed by ATP phosphoribosyltransferase: EKO05_0008391.
2. 1-(5-Phospho-D-ribosyl)-ATP <=> Phosphoribosyl-AMP. 1-(5-Phospho-D-ribosyl)-ATP + H2O <=> Phosphoribosyl-AMP + Diphosphate (R04035, EC 3.6.1.31). Catalysed by phosphoribosyl-ATP pyrophosphohydrolase / phosphoribosyl-AMP cyclohydrolase / histidinol dehydrogenase: EKO05_0003743.
3. Phosphoribosyl-AMP <=> 5-(5-Phospho-D-ribosylaminoformimino)-1-(5-phosphoribosyl)-imidazole-4-carboxamide. Phosphoribosyl-AMP + H2O <=> 5-(5-Phospho-D-ribosylaminoformimino)-1-(5-phosphoribosyl)-imidazole-4-carboxamide (R04037, EC 3.5.4.19). Catalysed by phosphoribosyl-ATP pyrophosphohydrolase / phosphoribosyl-AMP cyclohydrolase / histidinol dehydrogenase: EKO05_0003743.
4. 5-(5-Phospho-D-ribosylaminoformimino)-1-(5-phosphoribosyl)-imidazole-4-carboxamide <=> N-(5'-Phospho-D-1'-ribulosylformimino)-5-amino-1-(5''-phospho-D-ribosyl)-4-imidazolecarboxamide (R04640, EC 5.3.1.16). Catalysed by phosphoribosylformimino-5-aminoimidazole carboxamide ribotide isomerase: EKO05_0002831.
5. N-(5'-Phospho-D-1'-ribulosylformimino)-5-amino-1-(5''-phospho-D-ribosyl)-4-imidazolecarboxamide <=> D-erythro-1-(Imidazol-4-yl)glycerol 3-phosphate. N-(5'-Phospho-D-1'-ribulosylformimino)-5-amino-1-(5''-phospho-D-ribosyl)-4-imidazolecarboxamide + L-Glutamine <=> D-erythro-1-(Imidazol-4-yl)glycerol 3-phosphate + 1-(5'-Phosphoribosyl)-5-amino-4-imidazolecarboxamide + L-Glutamate (R04558, EC 4.3.2.10). Catalysed by imidazole glycerol-phosphate synthase: EKO05_0000363.
6. D-erythro-1-(Imidazol-4-yl)glycerol 3-phosphate <=> 3-(Imidazol-4-yl)-2-oxopropyl phosphate. D-erythro-1-(Imidazol-4-yl)glycerol 3-phosphate <=> 3-(Imidazol-4-yl)-2-oxopropyl phosphate + H2O (R03457, EC 4.2.1.19). Catalysed by imidazoleglycerol-phosphate dehydratase: EKO05_0002922.
7. 3-(Imidazol-4-yl)-2-oxopropyl phosphate <=> L-Histidinol phosphate. L-Histidinol phosphate + 2-Oxoglutarate <=> 3-(Imidazol-4-yl)-2-oxopropyl phosphate + L-Glutamate (R03243, EC 2.6.1.9). Catalysed by histidinol-phosphate aminotransferase: EKO05_0005660.
8. L-Histidinol phosphate <=> L-Histidinol. L-Histidinol phosphate + H2O <=> L-Histidinol + Orthophosphate (R03013, EC 3.1.3.15). Catalysed by histidinol-phosphatase (PHP family): EKO05_0011096.
9. L-Histidinol <=> L-Histidinal. L-Histidinol + NAD+ <=> L-Histidinal + NADH + H+ (R03012, EC 1.1.1.23). Catalysed by phosphoribosyl-ATP pyrophosphohydrolase / phosphoribosyl-AMP cyclohydrolase / histidinol dehydrogenase: EKO05_0003743.
10. L-Histidinal <=> L-Histidine. L-Histidinal + H2O + NAD+ <=> L-Histidine + NADH + H+ (R01163, EC 1.1.1.23). Catalysed by phosphoribosyl-ATP pyrophosphohydrolase / phosphoribosyl-AMP cyclohydrolase / histidinol dehydrogenase: EKO05_0003743.

## Heme biosynthesis, animals and fungi, glycine => heme (module M00868, complete in this genome)
1. Glycine <=> 5-Aminolevulinate. Succinyl-CoA + Glycine <=> 5-Aminolevulinate + CoA + CO2 (R00830, EC 2.3.1.37). Catalysed by 5-aminolevulinate synthase: EKO05_0003029.
2. 5-Aminolevulinate <=> Porphobilinogen. 2 5-Aminolevulinate <=> Porphobilinogen + 2 H2O (R00036, EC 4.2.1.24). Catalysed by porphobilinogen synthase: EKO05_0007308.
3. Porphobilinogen <=> Hydroxymethylbilane. 4 Porphobilinogen + H2O <=> Hydroxymethylbilane + 4 Ammonia (R00084, EC 2.5.1.61). Catalysed by hydroxymethylbilane synthase: EKO05_0005300.
4. Hydroxymethylbilane <=> Uroporphyrinogen III. Hydroxymethylbilane <=> Uroporphyrinogen III + H2O (R03165, EC 4.2.1.75). Catalysed by uroporphyrinogen-III synthase: EKO05_0000437.
5. Uroporphyrinogen III <=> Coproporphyrinogen III. Uroporphyrinogen III <=> Coproporphyrinogen III + 4 CO2 (R03197, EC 4.1.1.37). Catalysed by uroporphyrinogen decarboxylase: EKO05_0002409.
6. Coproporphyrinogen III <=> Protoporphyrinogen IX. Coproporphyrinogen III + Oxygen <=> Protoporphyrinogen IX + 2 CO2 + 2 H2O (R03220, EC 1.3.3.3). Catalysed by coproporphyrinogen III oxidase: EKO05_0008744.
7. Protoporphyrinogen IX <=> Protoporphyrin. Protoporphyrinogen IX + 3 Oxygen <=> Protoporphyrin + 3 Hydrogen peroxide (R03222, EC 1.3.3.4). Catalysed by protoporphyrinogen/coproporphyrinogen III oxidase: EKO05_0001115.
8. Protoporphyrin <=> Heme. Protoporphyrin + Fe2+ <=> Heme + 2 H+ (R00310, EC 4.98.1.1). Catalysed by protoporphyrin/coproporphyrin ferrochelatase: EKO05_0011441.

## Shikimate pathway, phosphoenolpyruvate + erythrose-4P => chorismate (module M00022, complete in this genome)
1. Phosphoenolpyruvate + D-Erythrose 4-phosphate <=> 2-Dehydro-3-deoxy-D-arabino-heptonate 7-phosphate. Phosphoenolpyruvate + D-Erythrose 4-phosphate + H2O <=> 2-Dehydro-3-deoxy-D-arabino-heptonate 7-phosphate + Orthophosphate (R01826, EC 2.5.1.54). Catalysed by 3-deoxy-7-phosphoheptulonate synthase: EKO05_0004298, EKO05_0004633, EKO05_0008042.
2. 2-Dehydro-3-deoxy-D-arabino-heptonate 7-phosphate <=> 3-Dehydroquinate. 2-Dehydro-3-deoxy-D-arabino-heptonate 7-phosphate <=> 3-Dehydroquinate + Orthophosphate (R03083, EC 4.2.3.4). Catalysed by 3-dehydroquinate synthase: EKO05_0008277; pentafunctional AROM polypeptide: EKO05_0010321.
3. 3-Dehydroquinate <=> 3-Dehydroshikimate. 3-Dehydroquinate <=> 3-Dehydroshikimate + H2O (R03084, EC 4.2.1.10). Catalysed by 3-dehydroquinate dehydratase I: EKO05_0007561; 3-dehydroquinate dehydratase II: EKO05_0000833; pentafunctional AROM polypeptide: EKO05_0010321.
4. 3-Dehydroshikimate <=> Shikimate. Shikimate + NADP+ <=> 3-Dehydroshikimate + NADPH + H+ (R02413, EC 1.1.1.25). Catalysed by pentafunctional AROM polypeptide: EKO05_0010321.
5. Shikimate <=> Shikimate 3-phosphate. ATP + Shikimate <=> ADP + Shikimate 3-phosphate (R02412, EC 2.7.1.71). Catalysed by pentafunctional AROM polypeptide: EKO05_0010321.
6. Shikimate 3-phosphate <=> 5-O-(1-Carboxyvinyl)-3-phosphoshikimate. Phosphoenolpyruvate + Shikimate 3-phosphate <=> Orthophosphate + 5-O-(1-Carboxyvinyl)-3-phosphoshikimate (R03460, EC 2.5.1.19). Catalysed by pentafunctional AROM polypeptide: EKO05_0010321.
7. 5-O-(1-Carboxyvinyl)-3-phosphoshikimate <=> Chorismate. 5-O-(1-Carboxyvinyl)-3-phosphoshikimate <=> Chorismate + Orthophosphate (R01714, EC 4.2.3.5). Catalysed by chorismate synthase: EKO05_0002014, EKO05_0007323.

## C5 isoprenoid biosynthesis, mevalonate pathway (module M00095, complete in this genome)
1. Acetyl-CoA <=> Acetoacetyl-CoA. 2 Acetyl-CoA <=> CoA + Acetoacetyl-CoA (R00238, EC 2.3.1.16, 2.3.1.9). Catalysed by acetyl-CoA C-acetyltransferase: EKO05_0002373, EKO05_0005658; acetyl-CoA acyltransferase 1: EKO05_0000684, EKO05_0005022, EKO05_0005721, EKO05_0006631.
2. Acetoacetyl-CoA + Acetyl-CoA <=> (S)-3-Hydroxy-3-methylglutaryl-CoA. (S)-3-Hydroxy-3-methylglutaryl-CoA + CoA <=> Acetyl-CoA + H2O + Acetoacetyl-CoA (R01978, EC 2.3.3.10). Catalysed by hydroxymethylglutaryl-CoA synthase: EKO05_0004833.
3. (S)-3-Hydroxy-3-methylglutaryl-CoA <=> (R)-Mevalonate. (R)-Mevalonate + CoA + 2 NADP+ <=> (S)-3-Hydroxy-3-methylglutaryl-CoA + 2 NADPH + 2 H+ (R02082, EC 1.1.1.34). Catalysed by hydroxymethylglutaryl-CoA reductase (NADPH): EKO05_0002654.
4. (R)-Mevalonate <=> (R)-5-Phosphomevalonate. ATP + (R)-Mevalonate <=> ADP + (R)-5-Phosphomevalonate (R02245, EC 2.7.1.36). Catalysed by mevalonate kinase: EKO05_0008388.
5. (R)-5-Phosphomevalonate <=> (R)-5-Diphosphomevalonate. ATP + (R)-5-Phosphomevalonate <=> ADP + (R)-5-Diphosphomevalonate (R03245, EC 2.7.4.2). Catalysed by phosphomevalonate kinase: EKO05_0001713.
6. (R)-5-Diphosphomevalonate <=> Isopentenyl diphosphate. ATP + (R)-5-Diphosphomevalonate <=> ADP + Orthophosphate + Isopentenyl diphosphate + CO2 (R01121, EC 4.1.1.33). Catalysed by diphosphomevalonate decarboxylase: EKO05_0007220.
7. Isopentenyl diphosphate <=> Dimethylallyl diphosphate (R01123, EC 5.3.3.2). Catalysed by isopentenyl-diphosphate Delta-isomerase: EKO05_0009237.

## Tryptophan biosynthesis, chorismate => tryptophan (module M00023, complete in this genome)
1. Chorismate <=> Anthranilate. Chorismate + Ammonia <=> Anthranilate + Pyruvate + H2O (R00985, EC 4.1.3.27). Catalysed by anthranilate synthase component I: EKO05_0006250; anthranilate synthase / indole-3-glycerol phosphate synthase / phosphoribosylanthranilate isomerase: EKO05_0007629. Alternatively: Chorismate + L-Glutamine <=> Anthranilate + Pyruvate + L-Glutamate (R00986, EC 4.1.3.27). Catalysed by anthranilate synthase component I: EKO05_0006250; anthranilate synthase / indole-3-glycerol phosphate synthase / phosphoribosylanthranilate isomerase: EKO05_0007629.
2. Anthranilate <=> N-(5-Phospho-D-ribosyl)anthranilate. N-(5-Phospho-D-ribosyl)anthranilate + Diphosphate <=> Anthranilate + 5-Phospho-alpha-D-ribose 1-diphosphate (R01073, EC 2.4.2.18). Catalysed by anthranilate phosphoribosyltransferase: EKO05_0001666.
3. N-(5-Phospho-D-ribosyl)anthranilate <=> 1-(2-Carboxyphenylamino)-1-deoxy-D-ribulose 5-phosphate (R03509, EC 5.3.1.24). Catalysed by anthranilate synthase / indole-3-glycerol phosphate synthase / phosphoribosylanthranilate isomerase: EKO05_0007629.
4. 1-(2-Carboxyphenylamino)-1-deoxy-D-ribulose 5-phosphate <=> Indoleglycerol phosphate. 1-(2-Carboxyphenylamino)-1-deoxy-D-ribulose 5-phosphate <=> Indoleglycerol phosphate + CO2 + H2O (R03508, EC 4.1.1.48). Catalysed by anthranilate synthase / indole-3-glycerol phosphate synthase / phosphoribosylanthranilate isomerase: EKO05_0007629.
5. Indoleglycerol phosphate <=> L-Tryptophan. L-Serine + Indoleglycerol phosphate <=> L-Tryptophan + D-Glyceraldehyde 3-phosphate + H2O (R02722, EC 4.2.1.20). Catalysed by tryptophan synthase: EKO05_0006510.

## Glyoxylate cycle (module M00012, complete in this genome)
1. Acetyl-CoA + Oxaloacetate <=> Citrate. Citrate + CoA <=> Acetyl-CoA + H2O + Oxaloacetate (R00351, EC 2.3.3.1, 2.3.3.5). Catalysed by citrate synthase: EKO05_0006347, EKO05_0008890.
2. Citrate <=> cis-Aconitate. Citrate <=> cis-Aconitate + H2O (R01325, EC 4.2.1.3). Catalysed by aconitate hydratase: EKO05_0009543.
3. cis-Aconitate <=> Isocitrate. Isocitrate <=> cis-Aconitate + H2O (R01900, EC 4.2.1.3). Catalysed by aconitate hydratase: EKO05_0009543.
4. Isocitrate <=> Glyoxylate. Isocitrate <=> Succinate + Glyoxylate (R00479, EC 4.1.3.1). Catalysed by isocitrate/methylisocitrate lyase: EKO05_0006348, EKO05_0010308.
5. Acetyl-CoA + Glyoxylate <=> (S)-Malate. (S)-Malate + CoA <=> Acetyl-CoA + H2O + Glyoxylate (R00472, EC 2.3.3.9). Catalysed by malate synthase: EKO05_0006400.
6. (S)-Malate <=> Oxaloacetate. (S)-Malate + NAD+ <=> Oxaloacetate + NADH + H+ (R00342, EC 1.1.1.37). Catalysed by malate dehydrogenase: EKO05_0000667, EKO05_0003081.

## Threonine biosynthesis, aspartate => homoserine => threonine (module M00018, complete in this genome)
1. L-Aspartate <=> 4-Phospho-L-aspartate. ATP + L-Aspartate <=> ADP + 4-Phospho-L-aspartate (R00480, EC 2.7.2.4). Catalysed by aspartate kinase: EKO05_0002859.
2. 4-Phospho-L-aspartate <=> L-Aspartate 4-semialdehyde. L-Aspartate 4-semialdehyde + Orthophosphate + NADP+ <=> 4-Phospho-L-aspartate + NADPH + H+ (R02291, EC 1.2.1.11). Catalysed by aspartate-semialdehyde dehydrogenase: EKO05_0004319.
3. L-Aspartate 4-semialdehyde <=> L-Homoserine. L-Homoserine + NAD+ <=> L-Aspartate 4-semialdehyde + NADH + H+ (R01773, EC 1.1.1.3). Catalysed by homoserine dehydrogenase: EKO05_0005141. Alternatively: L-Homoserine + NADP+ <=> L-Aspartate 4-semialdehyde + NADPH + H+ (R01775, EC 1.1.1.3). Catalysed by homoserine dehydrogenase: EKO05_0005141.
4. L-Homoserine <=> O-Phospho-L-homoserine. ATP + L-Homoserine <=> ADP + O-Phospho-L-homoserine (R01771, EC 2.7.1.39). Catalysed by homoserine kinase: EKO05_0002503.
5. O-Phospho-L-homoserine <=> L-Threonine. O-Phospho-L-homoserine + H2O <=> L-Threonine + Orthophosphate (R01466, EC 4.2.3.1). Catalysed by threonine synthase: EKO05_0001537.

## Lycopene biosynthesis, geranylgeranyl-PP => lycopene (module M00097, complete in this genome)
1. Geranylgeranyl diphosphate <=> Prephytoene diphosphate. 2 Geranylgeranyl diphosphate <=> Diphosphate + Prephytoene diphosphate (R02065, EC 2.5.1.32). Catalysed by 15-cis-phytoene synthase / lycopene beta-cyclase: EKO05_0004488.
2. Prephytoene diphosphate <=> 15-cis-Phytoene. Prephytoene diphosphate <=> Diphosphate + 15-cis-Phytoene (R04218, EC 2.5.1.32). Catalysed by 15-cis-phytoene synthase / lycopene beta-cyclase: EKO05_0004488.
3. 15-cis-Phytoene <=> 15,9'-dicis-Phytofluene. Reaction R09653. No gene is listed for this step.
4. 15,9'-dicis-Phytofluene <=> 9,15,9'-tricis-zeta-Carotene. Reaction R09654. No gene is listed for this step.
5. 9,15,9'-tricis-zeta-Carotene <=> 9,9'-dicis-zeta-Carotene. Reaction R09655. No gene is listed for this step.
6. 9,9'-dicis-zeta-Carotene <=> 7,9,9'-tricis-Neurosporene. Reaction R09656. No gene is listed for this step.
7. 7,9,9'-tricis-Neurosporene <=> 7,9,7',9'-tetracis-Lycopene. Reaction R09658. No gene is listed for this step.
8. 7,9,7',9'-tetracis-Lycopene <=> Lycopene. Reaction R07512. No gene is listed for this step.
9. From the product of step 2: 15-cis-Phytoene <=> all-trans-Phytofluene. 15-cis-Phytoene + Acceptor <=> all-trans-Phytofluene + Reduced acceptor (R09692, EC 1.3.99.30). Catalysed by phytoene desaturase (3,4-didehydrolycopene-forming): EKO05_0004494.
10. all-trans-Phytofluene <=> all-trans-zeta-Carotene. all-trans-Phytofluene + Acceptor <=> all-trans-zeta-Carotene + Reduced acceptor (R04787, EC 1.3.99.30). Catalysed by phytoene desaturase (3,4-didehydrolycopene-forming): EKO05_0004494.
11. all-trans-zeta-Carotene <=> all-trans-Neurosporene. all-trans-zeta-Carotene + Reduced acceptor + Oxygen <=> all-trans-Neurosporene + 2 H2O + Acceptor (R04798, EC 1.3.99.30). Catalysed by phytoene desaturase (3,4-didehydrolycopene-forming): EKO05_0004494.
12. all-trans-Neurosporene <=> Lycopene. all-trans-Neurosporene + Reduced acceptor + Oxygen <=> Lycopene + Acceptor + 2 H2O (R04800, EC 1.3.99.30). Catalysed by phytoene desaturase (3,4-didehydrolycopene-forming): EKO05_0004494.

## Leucine biosynthesis, 2-oxoisovalerate => 2-oxoisocaproate (module M00432, complete in this genome)
1. 3-Methyl-2-oxobutanoic acid + Acetyl-CoA <=> alpha-Isopropylmalate. alpha-Isopropylmalate + CoA <=> Acetyl-CoA + 3-Methyl-2-oxobutanoic acid + H2O (R01213, EC 2.3.3.13). Catalysed by 2-isopropylmalate synthase: EKO05_0006759.
2. alpha-Isopropylmalate <=> (2R,3S)-3-Isopropylmalate. alpha-Isopropylmalate <=> 2-Isopropylmaleate + H2O (R03968, EC 4.2.1.33). Catalysed by 3-isopropylmalate dehydratase: EKO05_0011035. Then: (2R,3S)-3-Isopropylmalate <=> 2-Isopropylmaleate + H2O (R04001, EC 4.2.1.33). Catalysed by 3-isopropylmalate dehydratase: EKO05_0011035.
3. (2R,3S)-3-Isopropylmalate => 4-Methyl-2-oxopentanoate. (2R,3S)-3-Isopropylmalate + NAD+ <=> (2S)-2-Isopropyl-3-oxosuccinate + NADH + H+ (R04426, EC 1.1.1.85). Catalysed by 3-isopropylmalate dehydrogenase: EKO05_0006776. Then: 4-Methyl-2-oxopentanoate + CO2 <=> (2S)-2-Isopropyl-3-oxosuccinate (R01652). Non-enzymatic.

## Neurosporaxanthin biosynthesis, fungi, lycopene => neurosporaxanthin (module M01042, complete in this genome)
1. Lycopene <=> 3,4-Dehydrolycopene. Lycopene + Reduced acceptor + Oxygen <=> 3,4-Dehydrolycopene + Acceptor + H2O (R07518, EC 1.3.99.30). Catalysed by phytoene desaturase (3,4-didehydrolycopene-forming): EKO05_0004494.
2. 3,4-Dehydrolycopene <=> Torulene (R10508, EC 5.5.1.19). Catalysed by 15-cis-phytoene synthase / lycopene beta-cyclase: EKO05_0004488.
3. Torulene <=> 4'-Apo-beta,psi-caroten-4'-al. Torulene + Oxygen <=> 4'-Apo-beta,psi-caroten-4'-al + 3-Methyl-2-butenal (R09782, EC 1.13.11.59). Catalysed by torulene dioxygenase: EKO05_0006976.
4. 4'-Apo-beta,psi-caroten-4'-al <=> Neurosporaxanthin. 4'-Apo-beta,psi-caroten-4'-al + NAD+ + H2O <=> Neurosporaxanthin + NADH + H+ (R09783, EC 1.2.1.82). Catalysed by beta-apo-4'-carotenal oxygenase: EKO05_0010296.

## Phenylalanine biosynthesis, chorismate => phenylpyruvate => phenylalanine (module M00024, complete in this genome)
1. Chorismate <=> Prephenate (R01715, EC 5.4.99.5). Catalysed by chorismate mutase: EKO05_0009084.
2. Prephenate <=> Phenylpyruvate. Prephenate <=> Phenylpyruvate + H2O + CO2 (R01373, EC 4.2.1.51). Catalysed by prephenate dehydratase: EKO05_0003107.
3. Phenylpyruvate <=> L-Phenylalanine. L-Phenylalanine + 2-Oxoglutarate <=> Phenylpyruvate + L-Glutamate (R00694, EC 2.6.1.1, 2.6.1.5, 2.6.1.57, 2.6.1.9). Catalysed by histidinol-phosphate aminotransferase: EKO05_0005660; aromatic amino acid aminotransferase I / 2-aminoadipate transaminase: EKO05_0002155; aspartate aminotransferase, cytoplasmic: EKO05_0011091; aspartate aminotransferase, mitochondrial: EKO05_0006467.

## C10-C20 isoprenoid biosynthesis, non-plant eukaryotes (module M00367, complete in this genome)
1. Dimethylallyl diphosphate + Isopentenyl diphosphate <=> Geranyl diphosphate. Dimethylallyl diphosphate + Isopentenyl diphosphate <=> Diphosphate + Geranyl diphosphate (R01658, EC 2.5.1.1). Catalysed by farnesyl diphosphate synthase: EKO05_0010130; geranylgeranyl diphosphate synthase, type III: EKO05_0005341.
2. Geranyl diphosphate + Isopentenyl diphosphate <=> trans,trans-Farnesyl diphosphate. Geranyl diphosphate + Isopentenyl diphosphate <=> Diphosphate + trans,trans-Farnesyl diphosphate (R02003, EC 2.5.1.10). Catalysed by farnesyl diphosphate synthase: EKO05_0010130; geranylgeranyl diphosphate synthase, type III: EKO05_0005341.
3. trans,trans-Farnesyl diphosphate + Isopentenyl diphosphate <=> Geranylgeranyl diphosphate. trans,trans-Farnesyl diphosphate + Isopentenyl diphosphate <=> Diphosphate + Geranylgeranyl diphosphate (R02061, EC 2.5.1.29). Catalysed by geranylgeranyl diphosphate synthase, type III: EKO05_0005341.

## Ferricrocin biosynthesis, ornithine => ferricrocin (module M01070, complete in this genome)
1. L-Ornithine => N5-Hydroxy-L-ornithine. L-Ornithine + NADPH + H+ + Oxygen <=> N5-Hydroxy-L-ornithine + NADP+ + H2O (R10789, EC 1.14.13.195, 1.14.13.196). Catalysed by L-ornithine N5-monooxygenase: EKO05_0004673, EKO05_0005863.
2. N5-Hydroxy-L-ornithine => N5-Acetyl-N5-hydroxy-L-ornithine. N5-Hydroxy-L-ornithine + Acetyl-CoA <=> N5-Acetyl-N5-hydroxy-L-ornithine + CoA (R13749, EC 2.3.1.-). Catalysed by N5-hydroxyornithine acetyltransferase: EKO05_0005618.
3. N5-Acetyl-N5-hydroxy-L-ornithine => Ferricrocin. 3 N5-Acetyl-N5-hydroxy-L-ornithine + 2 Glycine + L-Serine <=> Ferricrocin (R13750). Catalysed by ferricrocin synthase: EKO05_0004676.

## Ergocalciferol biosynthesis, FPP => ergosterol/ergocalciferol (module M00102, partly present)
1. trans,trans-Farnesyl diphosphate <=> Presqualene diphosphate. 2 trans,trans-Farnesyl diphosphate <=> Diphosphate + Presqualene diphosphate (R00702, EC 2.5.1.21). Catalysed by farnesyl-diphosphate farnesyltransferase: EKO05_0004212.
2. Presqualene diphosphate <=> Squalene. Presqualene diphosphate + NADPH + H+ <=> Diphosphate + Squalene + NADP+ (R02872, EC 2.5.1.21). Catalysed by farnesyl-diphosphate farnesyltransferase: EKO05_0004212.
3. Squalene <=> (S)-2,3-Epoxysqualene. Squalene + Oxygen + [Reduced NADPH---hemoprotein reductase] <=> (S)-2,3-Epoxysqualene + [Oxidized NADPH---hemoprotein reductase] + H2O (R02874, EC 1.14.14.17). Catalysed by squalene monooxygenase: EKO05_0011393.
4. (S)-2,3-Epoxysqualene <=> Lanosterol (R03199, EC 5.4.99.7). Catalysed by lanosterol synthase: EKO05_0010152.
5. Lanosterol <=> 4,4-Dimethyl-5alpha-cholesta-8,14,24-trien-3beta-ol. Lanosterol + 3 [Reduced NADPH---hemoprotein reductase] + 3 Oxygen <=> 4,4-Dimethyl-5alpha-cholesta-8,14,24-trien-3beta-ol + Formate + 3 [Oxidized NADPH---hemoprotein reductase] + 4 H2O (R05640, EC 1.14.14.154). Catalysed by sterol 14alpha-demethylase: EKO05_0008104.
6. 4,4-Dimethyl-5alpha-cholesta-8,14,24-trien-3beta-ol <=> 14-Demethyllanosterol. 14-Demethyllanosterol + NADP+ <=> 4,4-Dimethyl-5alpha-cholesta-8,14,24-trien-3beta-ol + NADPH + H+ (R05639, EC 1.3.1.70). Catalysed by Delta14-sterol reductase: EKO05_0008809.
7. 14-Demethyllanosterol <=> 4alpha-Methylzymosterol-4-carboxylate. 14-Demethyllanosterol + 6 Ferrocytochrome b5 + 3 Oxygen + 6 H+ <=> 4alpha-Methylzymosterol-4-carboxylate + 6 Ferricytochrome b5 + 4 H2O (R07509, EC 1.14.18.9). Catalysed by methylsterol monooxygenase: EKO05_0004848.
8. 4alpha-Methylzymosterol-4-carboxylate <=> 3-Keto-4-methylzymosterol. 4alpha-Methylzymosterol-4-carboxylate + NADP+ <=> 3-Keto-4-methylzymosterol + NADPH + H+ + CO2 (R07494, EC 1.1.1.170). Catalysed by sterol-4alpha-carboxylate 3-dehydrogenase (decarboxylating): EKO05_0002003.
9. 3-Keto-4-methylzymosterol <=> 4alpha-Methylzymosterol. 3-Keto-4-methylzymosterol + NADPH + H+ <=> 4alpha-Methylzymosterol + NADP+ (R07495, EC 1.1.1.270). Catalysed by 3-keto steroid reductase: EKO05_0005817.
10. 4alpha-Methylzymosterol <=> 4alpha-Carboxy-5alpha-cholesta-8,24-dien-3beta-ol. 4alpha-Methylzymosterol + 6 Ferrocytochrome b5 + 3 Oxygen + 6 H+ <=> 4alpha-Carboxy-5alpha-cholesta-8,24-dien-3beta-ol + 6 Ferricytochrome b5 + 4 H2O (R12403, EC 1.14.18.9). Catalysed by methylsterol monooxygenase: EKO05_0004848.
11. 4alpha-Carboxy-5alpha-cholesta-8,24-dien-3beta-ol <=> Zymosterone. 4alpha-Carboxy-5alpha-cholesta-8,24-dien-3beta-ol + NADP+ <=> Zymosterone + NADPH + H+ + CO2 (R12404, EC 1.1.1.170). Catalysed by sterol-4alpha-carboxylate 3-dehydrogenase (decarboxylating): EKO05_0002003.
12. Zymosterone <=> Zymosterol. Zymosterone + NADPH + H+ <=> Zymosterol + NADP+ (R12405, EC 1.1.1.270). Catalysed by 3-keto steroid reductase: EKO05_0005817.
13. Zymosterol <=> Fecosterol. S-Adenosyl-L-methionine + Zymosterol <=> S-Adenosyl-L-homocysteine + Fecosterol (R04427, EC 2.1.1.41). Catalysed by sterol 24-C-methyltransferase: EKO05_0005085.
14. Fecosterol => Episterol. Reaction R07497. No gene is listed for this step.
15. Episterol <=> 5-Dehydroepisterol. Episterol + 2 Ferrocytochrome b5 + Oxygen + 2 H+ <=> 5-Dehydroepisterol + 2 Ferricytochrome b5 + 2 H2O (R07491, EC 1.14.19.20). Catalysed by Delta7-sterol 5-desaturase: EKO05_0003036, EKO05_0003671.
16. 5-Dehydroepisterol <=> Ergosta-5,7,22,24(28)-tetraen-3beta-ol. 5-Dehydroepisterol + NADPH + H+ + Oxygen <=> Ergosta-5,7,22,24(28)-tetraen-3beta-ol + NADP+ + 2 H2O (R07506, EC 1.14.19.41). Catalysed by sterol 22-desaturase: EKO05_0000970.
17. Ergosta-5,7,22,24(28)-tetraen-3beta-ol <=> Ergosterol. Ergosterol + NADP+ <=> Ergosta-5,7,22,24(28)-tetraen-3beta-ol + NADPH + H+ (R05641, EC 1.3.1.71). Catalysed by Delta24(24(1))-sterol reductase: EKO05_0002955, EKO05_0004090.
18. Ergosterol => Vitamin D2. Ergosterol + hn <=> Vitamin D2 (R03677). Non-enzymatic.

## Photorespiration (module M00532, partly present)
1. D-Ribulose 1,5-bisphosphate <=> 2-Phosphoglycolate + 3-Phospho-D-glycerate. Reaction R03140. No gene is listed for this step.
2. 2-Phosphoglycolate <=> Glycolate. Reaction R01334. No gene is listed for this step.
3. Glycolate + Oxygen <=> Glyoxylate + Hydrogen peroxide (R00475, EC 1.1.3.15). Catalysed by (S)-2-hydroxy-acid oxidase: EKO05_0003367, EKO05_0005183.
4. Hydrogen peroxide <=> Oxygen. 2 Hydrogen peroxide <=> Oxygen + 2 H2O (R00009, EC 1.11.1.6). Catalysed by catalase: EKO05_0000159, EKO05_0000306, EKO05_0001149, EKO05_0003691, EKO05_0005427, EKO05_0011120.
5. From the product of step 3: Glyoxylate + L-Glutamate <=> 2-Oxoglutarate + Glycine. Glycine + 2-Oxoglutarate <=> Glyoxylate + L-Glutamate (R00372, EC 2.6.1.44). Catalysed by alanine-glyoxylate transaminase / serine-glyoxylate transaminase / serine-pyruvate transaminase: EKO05_0007473.
* Alternative to step 5: Glyoxylate => Glycine. L-Alanine + Glyoxylate <=> Pyruvate + Glycine (R00369, EC 2.6.1.44). Catalysed by alanine-glyoxylate transaminase / serine-glyoxylate transaminase / serine-pyruvate transaminase: EKO05_0007473.
6. Glycine <=> L-Serine. 5,10-Methylenetetrahydrofolate + Glycine + H2O <=> Tetrahydrofolate + L-Serine (R00945, EC 2.1.2.1). Catalysed by glycine hydroxymethyltransferase: EKO05_0000317, EKO05_0009819.
7. L-Serine + Glyoxylate <=> Hydroxypyruvate + Glycine (R00588, EC 2.6.1.45). Catalysed by alanine-glyoxylate transaminase / serine-glyoxylate transaminase / serine-pyruvate transaminase: EKO05_0007473.
8. Hydroxypyruvate <=> D-Glycerate. D-Glycerate + NAD+ <=> Hydroxypyruvate + NADH + H+ (R01388, EC 1.1.1.26). Catalysed by glyoxylate reductase: EKO05_0001206.
9. D-Glycerate <=> 3-Phospho-D-glycerate. ATP + D-Glycerate <=> ADP + 3-Phospho-D-glycerate (R01514, EC 2.7.1.31). Catalysed by D-glycerate 3-kinase: EKO05_0007457.
10. From the product of step 7: Glycine <=> Ammonia. Glycine + Tetrahydrofolate + NAD+ <=> 5,10-Methylenetetrahydrofolate + Ammonia + CO2 + NADH + H+ (R01221, EC 1.4.1.27). Catalysed by glycine cleavage system P protein (glycine dehydrogenase): EKO05_0005056; dihydrolipoyl dehydrogenase: EKO05_0000214; glycine cleavage system T protein (aminomethyltransferase): EKO05_0001273; glycine cleavage system H protein: EKO05_0005205.

## Riboflavin biosynthesis, plants and bacteria, GTP => riboflavin/FMN/FAD (module M00125, partly present)
1. GTP <=> 2,5-Diamino-6-(5-phospho-D-ribosylamino)pyrimidin-4(3H)-one. GTP + 4 H2O <=> Formate + 2,5-Diamino-6-(5-phospho-D-ribosylamino)pyrimidin-4(3H)-one + 2 Orthophosphate (R00425, EC 3.5.4.25). Catalysed by GTP cyclohydrolase II: EKO05_0007679.
2. 2,5-Diamino-6-(5-phospho-D-ribosylamino)pyrimidin-4(3H)-one <=> 5-Amino-6-(5'-phosphoribosylamino)uracil. Reaction R03459. No gene is listed for this step.
3. 5-Amino-6-(5'-phosphoribosylamino)uracil <=> 5-Amino-6-(5'-phospho-D-ribitylamino)uracil. Reaction R03458. No gene is listed for this step.
4. 5-Amino-6-(5'-phospho-D-ribitylamino)uracil <=> 5-Amino-6-(1-D-ribitylamino)uracil. Reaction R07280. No gene is listed for this step.
5. New starting compound: D-Ribulose 5-phosphate <=> L-3,4-Dihydroxybutan-2-one 4-phosphate. D-Ribulose 5-phosphate <=> L-3,4-Dihydroxybutan-2-one 4-phosphate + Formate (R07281, EC 4.1.99.12). Catalysed by 3,4-dihydroxy 2-butanone 4-phosphate synthase: EKO05_0005976.
6. 5-Amino-6-(1-D-ribitylamino)uracil + L-3,4-Dihydroxybutan-2-one 4-phosphate <=> 6,7-Dimethyl-8-(D-ribityl)lumazine. 5-Amino-6-(1-D-ribitylamino)uracil + L-3,4-Dihydroxybutan-2-one 4-phosphate <=> 6,7-Dimethyl-8-(D-ribityl)lumazine + 2 H2O + Orthophosphate (R04457, EC 2.5.1.78). Catalysed by 6,7-dimethyl-8-ribityllumazine synthase: EKO05_0008234.
7. 6,7-Dimethyl-8-(D-ribityl)lumazine <=> Riboflavin. 2 6,7-Dimethyl-8-(D-ribityl)lumazine <=> Riboflavin + 5-Amino-6-(1-D-ribitylamino)uracil (R00066, EC 2.5.1.9). Catalysed by riboflavin synthase: EKO05_0004936.
8. Riboflavin <=> FMN. ATP + Riboflavin <=> ADP + FMN (R00549, EC 2.7.1.26). Catalysed by riboflavin kinase: EKO05_0010575.
9. FMN <=> FAD. ATP + FMN <=> Diphosphate + FAD (R00161, EC 2.7.7.2). Catalysed by FAD synthetase: EKO05_0009179.

## Siroheme biosynthesis, glutamyl-tRNA => siroheme (module M00846, partly present)
1. L-Glutamyl-tRNA(Glu) <=> (S)-4-Amino-5-oxopentanoate. Reaction R04109. No gene is listed for this step.
2. (S)-4-Amino-5-oxopentanoate <=> 5-Aminolevulinate. Reaction R02272. No gene is listed for this step.
3. 5-Aminolevulinate <=> Porphobilinogen. Reaction R00036 (EKO05_0007308), as in step 2 of module M00868.
4. Porphobilinogen <=> Hydroxymethylbilane. Reaction R00084 (EKO05_0005300), as in step 3 of module M00868.
5. Hydroxymethylbilane <=> Uroporphyrinogen III. Reaction R03165 (EKO05_0000437), as in step 4 of module M00868.
6. Uroporphyrinogen III <=> Precorrin 2. 2 S-Adenosyl-L-methionine + Uroporphyrinogen III <=> 2 S-Adenosyl-L-homocysteine + Precorrin 2 (R03194, EC 2.1.1.107). Catalysed by uroporphyrin-III C-methyltransferase: EKO05_0004444.
7. Precorrin 2 <=> Sirohydrochlorin. Precorrin 2 + NAD+ <=> Sirohydrochlorin + NADH + H+ (R03947, EC 1.3.1.76). Catalysed by precorrin-2 dehydrogenase / sirohydrochlorin ferrochelatase: EKO05_0000658.
8. Sirohydrochlorin <=> Siroheme. Siroheme + 2 H+ <=> Fe2+ + Sirohydrochlorin (R02864, EC 4.99.1.4). Catalysed by precorrin-2 dehydrogenase / sirohydrochlorin ferrochelatase: EKO05_0000658.

## Pantothenate biosynthesis, valine/L-aspartate => pantothenate (module M00119, partly present)
1. L-Valine <=> 3-Methyl-2-oxobutanoic acid. Reaction R01214 (EKO05_0001478, EKO05_0007348, EKO05_0008407), as in step 5 of module M00019.
2. 3-Methyl-2-oxobutanoic acid <=> 2-Dehydropantoate. 5,10-Methylenetetrahydrofolate + 3-Methyl-2-oxobutanoic acid + H2O <=> Tetrahydrofolate + 2-Dehydropantoate (R01226, EC 2.1.2.11). Catalysed by 3-methyl-2-oxobutanoate hydroxymethyltransferase: EKO05_0005769.
3. 2-Dehydropantoate <=> (R)-Pantoate. (R)-Pantoate + NADP+ <=> 2-Dehydropantoate + NADPH + H+ (R02472, EC 1.1.1.169). Catalysed by 2-dehydropantoate 2-reductase: EKO05_0000393, EKO05_0000909, EKO05_0004579.
4. New starting compound: L-Aspartate <=> beta-Alanine. L-Aspartate <=> beta-Alanine + CO2 (R00489, EC 4.1.1.15). Catalysed by glutamate decarboxylase: EKO05_0006484, EKO05_0006754, EKO05_0009768.
5. (R)-Pantoate + beta-Alanine <=> Pantothenate. ATP + (R)-Pantoate + beta-Alanine <=> AMP + Diphosphate + Pantothenate (R02473, EC 6.3.2.1). Catalysed by pantoate--beta-alanine ligase: EKO05_0009168.

## Ornithine-ammonia cycle (module M00978, partly present)
1. Ammonia <=> L-Glutamine. ATP + L-Glutamate + Ammonia <=> ADP + Orthophosphate + L-Glutamine (R00253, EC 6.3.1.2). Catalysed by glutamine synthetase: EKO05_0005689, EKO05_0006512.
2. L-Glutamine <=> Carbamoyl phosphate. 2 ATP + L-Glutamine + HCO3- + H2O <=> 2 ADP + Orthophosphate + L-Glutamate + Carbamoyl phosphate (R00575, EC 6.3.5.5). Catalysed by carbamoyl-phosphate synthase large subunit: EKO05_0002133; carbamoyl-phosphate synthase small subunit: EKO05_0011465.
3. Carbamoyl phosphate <=> L-Citrulline. Carbamoyl phosphate + L-Ornithine <=> Orthophosphate + L-Citrulline (R01398, EC 2.1.3.3). Catalysed by ornithine carbamoyltransferase: EKO05_0007404.
4. L-Citrulline <=> N-(L-Arginino)succinate. ATP + L-Citrulline + L-Aspartate <=> AMP + Diphosphate + N-(L-Arginino)succinate (R01954, EC 6.3.4.5). Catalysed by argininosuccinate synthase: EKO05_0010814.
